1120941.3 (emmamglass/ProbioticsAndWomensHealth): Pyrimidine metabolism
Organism: Actinomyces dentalis DSM 19115
60 reactions and 44 genes.
The model file names no subsystems; reactions are grouped by the subsystem or pathway that their identifiers have in BiGG, VMH, KEGG or MetaCyc, so a group may be only a fragment of its pathway.
Gene identifiers with a prefix, such as bih:BIP78_1623, appear to be sequence matches in KEGG and can belong to other species.

1. 5'-Nucleotidase (Dcmp), EC 3.1.3.-, 3.1.3.5
   dCMP + H2O -> Deoxycytidine + Phosphate  (cytosol)
   Genes: bih:BIP78_1623 or hyz:AXW84_09090

2. Cytidine-5'-Monophosphate Phosphohydrolase, EC 3.1.3.5, 3.1.3.91
   H2O + CMP -> Cytidine + Phosphate  (cytosol)
   Genes: bih:BIP78_1623 or hyz:AXW84_09090

3. dCTP:cytidine 5'-phosphotransferase, EC 2.7.1.48
   dCTP + Cytidine <-> CMP + H+ + dCDP  (cytosol)
   Genes: acq:AM609_01400

4. 2'-Deoxycytidine diphosphate:oxidized-thioredoxin 2'-oxidoreductase, EC 1.17.4.1
   CDP + trdrd <-> dCDP + H2O + trdox  (cytosol)
   Genes: acq:AM609_13475 or jpo:G7058_09485 or mkr:MKOR_38700 or acq:AM609_13535

5. dCTP:uridine 5'-phosphotransferase, EC 2.7.1.48
   Uridine + dCTP <-> H+ + UMP + dCDP  (cytosol)
   Genes: acq:AM609_01400

6. Rxnqt-4150, EC 3.1.3.5
   H2O + UMP -> Uridine + Phosphate  (cytosol)
   Genes: bih:BIP78_1623 or hyz:AXW84_09090

7. ITP:uridine 5'-phosphotransferase, EC 2.7.1.48
   ITP + Uridine <-> H+ + IDP + UMP  (cytosol)
   Genes: acq:AM609_01400

8. ITP:cytidine 5'-phosphotransferase, EC 2.7.1.48
   ITP + Cytidine <-> CMP + H+ + IDP  (cytosol)
   Genes: acq:AM609_01400

9. dUTP:uridine 5'-phosphotransferase, EC 2.7.1.48
   dUTP + Uridine <-> H+ + UMP + dUDP  (cytosol)
   Genes: acq:AM609_01400

10. dGTP:uridine 5'-phosphotransferase, EC 2.7.1.48
   dGTP + Uridine <-> H+ + UMP + dGDP  (cytosol)
   Genes: acq:AM609_01400

11. GTP:uridine 5'-phosphotransferase, EC 2.7.1.48
   GTP + Uridine <-> GDP + H+ + UMP  (cytosol)
   Genes: acq:AM609_01400

12. UTP:uridine 5'-phosphotransferase, EC 2.7.1.48
   UTP + Uridine <-> UDP + H+ + UMP  (cytosol)
   Genes: acq:AM609_01400

13. dTTP:uridine 5'-phosphotransferase, EC 2.7.1.48
   Uridine + TTP <-> H+ + UMP + dTDP  (cytosol)
   Genes: acq:AM609_01400

14. ATP:uridine 5'-phosphotransferase, EC 2.7.1.48
   ATP + Uridine <-> ADP + H+ + UMP  (cytosol)
   Genes: acq:AM609_01400

15. dATP:uridine 5'-phosphotransferase, EC 2.7.1.48
   dATP + Uridine <-> H+ + UMP + dADP  (cytosol)
   Genes: acq:AM609_01400

16. Ump Kinase, EC 2.7.4.14, 2.7.4.22, 2.7.4.4
   ATP + H+ + UMP <-> ADP + UDP  (cytosol)
   Genes: ske:Sked_19860 or acq:AM609_08070

17. dATP:cytidine 5'-phosphotransferase, EC 2.7.1.48
   dATP + Cytidine <-> CMP + H+ + dADP  (cytosol)
   Genes: acq:AM609_01400

18. Thymidylate Kinase, EC 2.7.4.12, 2.7.4.13, 2.7.4.9
   dTMP + ATP + H+ <-> dTDP + ADP  (cytosol)
   Genes: erz:ER308_07000 or sna:Snas_0844 or acq:AM609_15240

19. dTTP:cytidine 5'-phosphotransferase, EC 2.7.1.48
   TTP + Cytidine <-> CMP + H+ + dTDP  (cytosol)
   Genes: acq:AM609_01400

20. Dtdp Phosphotransferase, EC 2.7.4.6
   ATP + dTDP <-> ADP + TTP  (cytosol)
   Genes: acq:AM609_08280

21. dGTP:cytidine 5'-phosphotransferase, EC 2.7.1.48
   dGTP + Cytidine <-> CMP + H+ + dGDP  (cytosol)
   Genes: acq:AM609_01400

22. ATP:dUMP phosphotransferase, EC 2.7.4.4, 2.7.4.9
   dUMP + ATP + H+ <-> dUDP + ADP  (cytosol)
   Genes: erz:ER308_07000 or sna:Snas_0844 or acq:AM609_15240

23. 2'-Deoxyuridine 5'-diphosphate:oxidized-thioredoxin, EC 1.17.4.1
   UDP + trdrd <-> H2O + dUDP + trdox  (cytosol)
   Genes: acq:AM609_13475 or jpo:G7058_09485 or mkr:MKOR_38700 or acq:AM609_13535

24. dUTP:cytidine 5'-phosphotransferase, EC 2.7.1.48
   dUTP + Cytidine <-> CMP + H+ + dUDP  (cytosol)
   Genes: acq:AM609_01400

25. Dudp Phosphotransferase, EC 2.7.4.6
   ATP + dUDP <-> ADP + dUTP  (cytosol)
   Genes: acq:AM609_08280

26. Dutp Pyrophosphatase, EC 3.6.1.19, 3.6.1.23
   H2O + dUTP -> PPi + 2 H+ + dUMP  (cytosol)
   Genes: cst:CLOST_0588 or acq:AM609_07985

27. 5'-Nucleotidase (Dump), EC 3.1.3.5
   H2O + dUMP -> Deoxyuridine + Phosphate  (cytosol)
   Genes: bih:BIP78_1623 or hyz:AXW84_09090

28. deoxyuridine:orthophosphate 2-deoxy-D-ribosyltransferase, EC 2.4.2.1, 2.4.2.23, 2.4.2.3
   Phosphate + Deoxyuridine <-> Uracil + deoxyribose-1-phosphate  (cytosol)
   Genes: acq:AM609_14870 or acq:AM609_02885 or acq:AM609_04970 or acto:C3V41_05865 or ane:AN27039_0084

29. 5,6-Dihydrouracil:NAD+ oxidoreductase, EC 1.3.1.1
   Hydrouracil + NAD <-> NADH + H+ + Uracil  (cytosol)
   Genes: hdh:G5B40_19400

30. UMP diphosphorylase, EC 2.4.2.9
   Uracil + PRPP -> PPi + H+ + UMP  (cytosol)
   Genes: acq:AM609_14745 or acq:AM609_06895

31. Thymidine:Phosphate Deoxy-Alpha-D-Ribosyltransferase, EC 2.4.2.2, 2.4.2.4
   Phosphate + Thymidine <-> deoxyribose-1-phosphate + Thymine  (cytosol)
   Genes: acq:AM609_02885 or ane:AN27039_0084

32. 5,6-Dihydrothymine:NAD+ oxidoreductase, EC 1.3.1.1
   Dihydrothymine + NAD <-> Thymine + NADH + H+  (cytosol)
   Genes: hdh:G5B40_19400

33. 5-Methylcytosine aminohydrolase, EC 3.5.4.1
   5-Methylcytosine + H2O + H+ <-> Thymine + NH3  (cytosol)
   Genes: sfa:Sfla_2548

34. ATP:deoxyuridine 5'-phosphotransferase, EC 2.7.1.21
   ATP + Deoxyuridine <-> ADP + H+ + dUMP  (cytosol)
   Genes: acq:AM609_05730

35. 5,10-Methylenetetrahydrofolate:dUMP C-methyltransferase, EC 2.1.1.45
   5-10-Methylenetetrahydrofolate + dUMP -> Dihydrofolate + dTMP  (cytosol)
   Genes: acq:AM609_08795

36. 5'-nucleotidase (dTMP), EC 3.1.3.35, 3.1.3.5
   H2O + dTMP -> Thymidine + Phosphate  (cytosol)
   Genes: bih:BIP78_1623 or hyz:AXW84_09090

37. ATP:thymidine 5'-phosphotransferase, EC 2.7.1.21
   Thymidine + ATP <-> dTMP + ADP + H+  (cytosol)
   Genes: acq:AM609_05730

38. Dctp Deaminase, EC 3.5.4.13
   H2O + H+ + dCTP <-> NH3 + dUTP  (cytosol)
   Genes: acq:AM609_00870

39. Thioredoxin Reductase (Nadph), EC 1.6.4.5, 1.8.1.9
   trdox + NADPH + H+ <-> trdrd + NADP  (cytosol)
   Genes: mche:BB28_13670 or erz:ER308_11205 or mgi:Mflv_0987 or acq:AM609_14280

40. Dcdp Phosphotransferase, EC 2.7.4.6
   ATP + dCDP <-> ADP + dCTP  (cytosol)
   Genes: acq:AM609_08280

41. Cytidylate Kinase, EC 2.7.4.14, 2.7.4.25
   ATP + H+ + dCMP <-> ADP + dCDP  (cytosol)
   Genes: ske:Sked_19860

42. UTP:cytidine 5'-phosphotransferase, EC 2.7.1.48
   UTP + Cytidine <-> UDP + CMP + H+  (cytosol)
   Genes: acq:AM609_01400

43. ATP:cytidine 5'-phosphotransferase, EC 2.7.1.-, 2.7.1.213, 2.7.1.48
   ATP + Cytidine <-> ADP + CMP + H+  (cytosol)
   Genes: acq:AM609_01400

44. GTP:cytidine 5'-phosphotransferase, EC 2.7.1.-, 2.7.1.48
   GTP + Cytidine <-> GDP + CMP + H+  (cytosol)
   Genes: acq:AM609_01400

45. OPRT, EC 2.4.2.10
   Orotidylic acid + PPi + H+ <-> Orotate + PRPP  (cytosol)
   Genes: acq:AM609_00910

46. (S)-dihydroorotate:quinone oxidoreductase, EC 1.3.5.2
   S-Dihydroorotate + Chinone <-> Orotate + Quinol  (cytosol)
   Genes: acq:AM609_07655

47. ODCase, EC 4.1.1.23
   H+ + Orotidylic acid -> CO2 + UMP  (cytosol)
   Genes: acq:AM609_06870

48. 3-Hydroxypropionate:Nadp+ Oxidoreductase, EC 1.1.1.-, 1.1.1.298
   Hydracrylic acid + NADP <-> 3-Oxopropanoate + NADPH + H+  (cytosol)
   Genes: gba:J421_2815 or tpx:Turpa_0236 or gei:GEI7407_2591

49. ATP:UDP phosphotransferase, EC 2.7.4.6
   ATP + UDP <-> ADP + UTP  (cytosol)
   Genes: acq:AM609_08280

50. CTP synthase, EC 6.3.4.2
   H2O + ATP + L-Glutamine + UTP -> ADP + Phosphate + L-Glutamate + CTP + 2 H+  (cytosol)
   Genes: hhm:BN341_18130

51. ATP:CDP phosphotransferase, EC 2.7.4.6
   ATP + CDP <-> ADP + CTP  (cytosol)
   Genes: acq:AM609_08280

52. CTP aminohydrolase, EC 3.5.4.13
   H2O + CTP + H+ <-> NH3 + UTP  (cytosol)
   Genes: acq:AM609_00870

53. Utp:Ammonia Ligase (Adp-Forming), EC 6.3.4.2
   ATP + NH3 + UTP -> ADP + Phosphate + CTP + 2 H+  (cytosol)
   Genes: hhm:BN341_18130

54. Atp:2'-Deoxy-5-Hydroxymethylcytidine-5'-Diphosphate Phosphotransferase, EC 2.7.4.6
   2'-Deoxy-5-hydroxymethylcytidine-5'-diphosphate + ATP <-> 2'-Deoxy-5-hydroxymethylcytidine-5'-triphosphate + ADP  (cytosol)
   Genes: acq:AM609_08280

55. CARBPSYN-RXN, EC 6.3.5.5
   H2O + 2 ATP + L-Glutamine + H2CO3 -> 2 ADP + Phosphate + L-Glutamate + 2 H+ + Carbamoylphosphate  (cytosol)
   Genes: acq:AM609_06875 or ard:AXF14_10490 or haxi:HAALTHF_04080n

56. ASPCARBTRANS-RXN, EC 2.1.3.2
   L-Aspartate + Carbamoylphosphate -> N-Carbamoyl-L-aspartate + Phosphate + H+  (cytosol)
   Genes: acq:AM609_06890

57. Dihydroorotase, EC 3.5.2.3
   H+ + N-Carbamoyl-L-aspartate <-> H2O + S-Dihydroorotate  (cytosol)
   Genes: acq:AM609_06885

58. P1,P4-Bis(5'-Uridyl)-Tetraphosphate Uridylohydrolase, EC 3.6.1.17
   UppppU + H2O -> UTP + H+ + UMP  (cytosol)
   Genes: ttn:TTX_1445

59. Cytidylate Kinase, EC 2.7.4.14, 2.7.4.25
   ATP + CMP + H+ <-> ADP + CDP  (cytosol)
   Genes: ske:Sked_19860

60. Cytosine aminohydrolase, EC 3.5.4.1
   Cytosine + H2O + H+ -> NH3 + Uracil  (cytosol)
   Genes: sfa:Sfla_2548